One subsystem of 38289.55 (emmamglass/PATHGENN), a genome-scale metabolic model of Corynebacterium jeikeium: 17 reactions and 24 genes.
The model file names no subsystems; reactions are grouped by the subsystem or pathway that their identifiers have in BiGG, VMH, KEGG or MetaCyc, so a group may be only a fragment of its pathway.
The model names genes by KEGG entries, such as coa:DR71_2160. These are probably homologs, not this organism's own genes.

- Shikimate + ATP ⇌ 3-phosphoshikimate + ADP + H+ in the cytosol. ATP:shikimate 3-phosphotransferase (EC 2.7.1.71), encoded by coa:DR71_2160.
- Phosphoenolpyruvate + 3-phosphoshikimate → Phosphate + 5-O--1-Carboxyvinyl-3-phosphoshikimate in the cytosol. 3-Phosphoshikimate 1-Carboxyvinyltransferase (EC 2.5.1.19), encoded by coa:DR71_1612.
- 5-O--1-Carboxyvinyl-3-phosphoshikimate → Phosphate + Chorismate in the cytosol. Chorismate Synthase (EC 4.2.3.5), encoded by coa:DR71_2159.
- L-Glutamine + Chorismate → Pyruvate + L-Glutamate + H+ + Anthranilate in the cytosol. ANS (EC 4.1.3.27), encoded by coa:DR71_228.
- Anthranilate + PRPP → N-5-phosphoribosyl-anthranilate + PPi + H+ in the cytosol. ANPRT (EC 2.4.2.18), encoded by sat:SYN_02590 or daa:AKL17_1428 or coa:DR71_318.
- NH3 + Chorismate → H2O + Pyruvate + H+ + Anthranilate in the cytosol. Chorismate Pyruvate-Lyase (Amino-Accepting; Anthranilate-Forming) (EC 4.1.3.27), encoded by coa:DR71_228.
- Chorismate → Prephenate in the cytosol. Chorismate Mutase (EC 5.4.99.5), encoded by coa:DR71_1553.
- Prephenate + NAD → NADH + CO2 + p-hydroxyphenylpyruvate in the cytosol. Prephenate Dehydrogenase (EC 1.3.1.12), encoded by coa:DR71_1197 or cceu:CBR64_15005.
- H+ + Prephenate → H2O + CO2 + Phenylpyruvate in the cytosol. Prephenate Dehydratase (EC 4.2.1.51, 4.2.1.91), encoded by alq:C7Y71_000395 or cun:Cul210932_2191 or crz:D1345_09065 or coa:DR71_991.
- 1-(2-carboxyphenylamino)-1-deoxyribulose 5-phosphate + H+ → Indoleglycerol phosphate + H2O + CO2 in the cytosol. 1-(2-Carboxyphenylamino)-1-deoxy-D-ribulose-5-phosphate (EC 4.1.1.48), encoded by coa:DR71_226.
- Indoleglycerol phosphate ⇌ indol + Glyceraldehyde3-phosphate in the cytosol. (1S,2R)-1-C-(Indol-3-Yl)Glycerol 3-Phosphate D-Glyceraldehyde-3-Phosphate-Lyase (EC 4.1.2.8, 4.2.1.20), encoded by coa:DR71_739 or coa:DR71_224 or coa:DR71_225.
- L-Serine + indol → L-Tryptophan + H2O in the cytosol. L-Serine hydro-lyase (adding indoleglycerol-phosphate) (EC 4.2.1.122, 4.2.1.20), encoded by coa:DR71_739 or coa:DR71_224 or coa:DR71_225.
- Pretyrosine + H+ → H2O + CO2 + L-Phenylalanine in the cytosol. L-Arogenate hydro-lyase (decarboxylating) (EC 4.2.1.51, 4.2.1.91), encoded by alq:C7Y71_000395 or cun:Cul210932_2191 or crz:D1345_09065 or coa:DR71_991.
- H2O + Phosphoenolpyruvate + D-Erythrose4-phosphate → DAHP + Phosphate in the cytosol. Dahpsyn-Rxn.N (EC 2.5.1.54, 4.1.2.15), encoded by coa:DR71_506 or coa:DR71_311.
- DAHP → Phosphate + 5-Dehydroquinate in the cytosol. 3-Dehydroquinate-Synthase-Rxn.D (EC 4.2.3.4), encoded by coa:DR71_2161.
- 5-Dehydroquinate ⇌ 3-Dehydroshikimate + H2O in the cytosol. 3-DEHYDROQUINATE-DEHYDRATASE-RXN (EC 4.2.1.10), encoded by coa:DR71_2162.
- NADP + Shikimate ⇌ NADPH + H+ + 3-Dehydroshikimate in the cytosol. Shikimate 5-Dehydrogenase (EC 1.1.1.25, 1.1.1.282), encoded by coa:DR71_2157 or ptp:RCA23_c30470.

Genes: coa:DR71_2162, coa:DR71_2160, coa:DR71_1197, cceu:CBR64_15005, coa:DR71_226, alq:C7Y71_000395, cun:Cul210932_2191, crz:D1345_09065, coa:DR71_991, coa:DR71_506, coa:DR71_311, sat:SYN_02590, daa:AKL17_1428, coa:DR71_318, coa:DR71_2161, coa:DR71_2157, ptp:RCA23_c30470, coa:DR71_228, coa:DR71_739, coa:DR71_224, coa:DR71_225, coa:DR71_1553, coa:DR71_2159, coa:DR71_1612

Subsystem: Phenylalanine, tyrosine and tryptophan biosynthesis